Pantothenate and CoA biosynthesis in Borrelia duttonii Ly
Subsystem of KBase model GCF_000019685.1, a genome-scale metabolic model of Borrelia duttonii Ly. It holds 12 reactions and 5 genes.
The model file names no subsystems; reactions are grouped by the subsystem or pathway that their identifiers have in BiGG, VMH, KEGG or MetaCyc, so a group may be only a fragment of its pathway.

- CoA + apo-ACP ⇌ Adenosine 3-5-bisphosphate + ACP in the cytosol. CoA:apo-[acyl-carrier-protein] pantetheinephosphotransferase (EC 2.7.8.-, 2.7.8.7), encoded by BDU_RS00085.
- ATP + PAN ⇌ ADP + H+ + 4-phosphopantothenate in the cytosol. ATP:pantothenate 4'-phosphotransferase (EC 2.7.1.33), encoded by BDU_RS02615.
- CTP + L-Cysteine + 4-phosphopantothenate → PPi + CMP + 2 H+ + (R)-4'-Phosphopantothenoyl-L-cysteine in the cytosol. (R)-4'-Phosphopantothenate:L-cysteine ligase (EC 6.3.2.5), encoded by BDU_RS04090.
- H+ + (R)-4'-Phosphopantothenoyl-L-cysteine → CO2 + Phosphopantetheine in the cytosol. N-[(R)-4'-Phosphopantothenoyl]-L-cysteine carboxy-lyase (EC 4.1.1.36), encoded by BDU_RS04090.
- ATP + Phosphopantetheine ⇌ PPi + Dephospho-CoA in the cytosol. ATP:pantetheine-4'-phosphate adenylyltransferase (EC 2.7.7.3), encoded by BDU_RS03505.
- ATP + Dephospho-CoA → ADP + CoA + H+ in the cytosol. ATP:dephospho-CoA 3'-phosphotransferase (EC 2.7.1.24), encoded by BDU_RS02730.
- ATP + L-Cysteine + 4-phosphopantothenate → PPi + AMP + 2 H+ + (R)-4'-Phosphopantothenoyl-L-cysteine in the cytosol. (R)-4'-Phosphopantothenate:L-cysteine ligase (EC 6.3.2.5, 6.3.2.51), encoded by BDU_RS04090.
- 2 Pyruvate + H+ → CO2 + ALCTT in the cytosol. pyruvate:pyruvate acetaldehydetransferase (decarboxylating) (EC 2.2.1.6), no gene assigned.
- NADPH + H+ + ALCTT → NADP + 2,3-Dihydroxy-isovalerate in the cytosol. 2,3-Dihydroxy-3-methylbutanoate:NADP+ oxidoreductase (isomerizing) (EC 1.1.1.86), no gene assigned.
- 2,3-Dihydroxy-isovalerate → H2O + 3-Methyl-2-oxobutanoate in the cytosol. 2,3-Dihydroxy-3-methylbutanoate hydro-lyase (EC 4.2.1.9), no gene assigned.
- H2O + 3-Methyl-2-oxobutanoate + 5-10-Methylenetetrahydrofolate → Tetrahydrofolate + 2-Dehydropantoate in the cytosol. 5,10-Methylenetetrahydrofolate:3-methyl-2-oxobutanoate hydroxymethyltransferase (EC 2.1.2.11), no gene assigned.
- NADPH + H+ + 2-Dehydropantoate → NADP + Pantoate in the cytosol. (R)-Pantoate:NADP+ 2-oxidoreductase (EC 1.1.1.169), no gene assigned.